Phenylpropanoid biosynthesis in Ramlibacter tataouinensis (strain ATCC BAA-407 / DSM 14655 / LMG 21543 / TTB310)
Subsystem of Path2Models BMID000000141592, a genome-scale metabolic model of Ramlibacter tataouinensis (strain ATCC BAA-407 / DSM 14655 / LMG 21543 / TTB310). It holds 8 reactions and 3 genes.
The model assigns no subsystems; reactions are grouped by the KEGG pathway of their KEGG reaction, so a group may be only a fragment of its pathway. Arrows are two-way because the pipeline did not curate directions.

1. Donor:hydrogen-peroxide oxidoreductase (MNXR15520_i), EC 1.11.1.21, 1.11.1.7
   4-hydroxycinnamyl alcohol ⇌ p-hydroxyphenyl lignin  (intracellular)
   Genes: Rta_04130
   KEGG R04007

2. Donor:hydrogen-peroxide oxidoreductase (MNXR15083_i), EC 1.11.1.21, 1.11.1.7
   coniferol ⇌ guaiacyl lignin  (intracellular)
   Genes: Rta_04130
   KEGG R02596

3. Donor:hydrogen-peroxide oxidoreductase (MNXR35951_i), EC 1.11.1.21, 1.11.1.7
   sinapyl alcohol ⇌ syringal lignin  (intracellular)
   Genes: Rta_04130
   KEGG R03919

4. beta-D-Glucosyl-2-coumarinate glucohydrolase (MNXR942_i), EC 3.2.1.21
   H2O + cis-beta-D-glucosyl-2-hydroxycinnamate ⇌ cis-2-coumarate + D-glucopyranose  (intracellular)
   Genes: Rta_06220
   KEGG R04998

5. Sinapate:CoA ligase (AMP-forming) (MNXR14993_i), EC 6.2.1.12
   sinapate + CoA + ATP ⇌ diphosphate(3-) + AMP + sinapoyl-CoA(4-)  (intracellular)
   Genes: MetaCyc_GHCU_431_MONOMER
   KEGG R02221

6. 4-coumarate:CoA ligase (AMP-forming) (MNXR60189_i), EC 6.2.1.12
   diphosphate(3-) + AMP + 5-hydroxy-feruloyl-CoA ⇌ CoA + ATP + 5-hydroxyferulate  (intracellular)
   Genes: MetaCyc_GHCU_431_MONOMER
   KEGG R06583

7. Caffeate:CoA ligase (AMP-forming) (MNXR1041_i), EC 6.2.1.12
   diphosphate(3-) + AMP + caffeoyl-CoA ⇌ CoA + ATP + trans-caffeate  (intracellular)
   Genes: MetaCyc_GHCU_431_MONOMER
   KEGG R01943

8. 4-Coumarate:CoA ligase (AMP-forming) (MNXR227_i), EC 6.2.1.12
   diphosphate(3-) + AMP + 4-coumaroyl-CoA ⇌ CoA + ATP + trans-4-coumarate  (intracellular)
   Genes: MetaCyc_GHCU_431_MONOMER
   KEGG R01616

Genes: Rta_04130, Rta_06220, MetaCyc_GHCU_431_MONOMER